One subsystem of Nostoc-punctiforme (paromita98/RECONSTRUCTION-OF-GENOME-SCALE-METABOLIC-MODEL), a genome-scale metabolic model of Nostoc punctiforme: 3 reactions and 2 genes.

- H2O + 4--1-D-Ribitylamino-5-aminouracil + 2 S-Adenosyl-L-methionine + p-hydroxyphenylpyruvate -> 2 H+ + NH3 + 2 L-Methionine + Oxalate + 2 5'-Deoxyadenosine + 7,8-didemethyl-8-hydroxy-5-deazariboflavin in the cytosol. 4-hydroxyphenylpyruvate:5-amino-6-(D-ribitylamino)uracil 4-hydroxybenzyltransferase (EC 2.5.1.147, 2.5.1.77, 4.3.1.32), encoded by NC_010628_1_5945700_5946605 or NC_010628_1_7679815_7678706.
- 4--1-D-Ribitylamino-5-aminouracil + S-Adenosyl-L-methionine + L-Tyrosine -> 2 H+ + L-Methionine + 5'-Deoxyadenosine + Iminoglycine + 1-({5-amino-5-[(4-hydroxyphenyl)methyl]-2,6-dioxo-1,2,5,6-tetrahydropyrimidin-4-yl}amino)-1-deoxy-D-ribitol in the cytosol. rxn42355_c0 (EC 2.5.1.147, 2.5.1.77, 4.3.1.32), encoded by NC_010628_1_5945700_5946605 or NC_010628_1_7679815_7678706.
- S-Adenosyl-L-methionine + 1-({5-amino-5-[(4-hydroxyphenyl)methyl]-2,6-dioxo-1,2,5,6-tetrahydropyrimidin-4-yl}amino)-1-deoxy-D-ribitol -> NH3 + L-Methionine + 5'-Deoxyadenosine + 7,8-didemethyl-8-hydroxy-5-deazariboflavin in the cytosol. rxn43368_c0 (EC 2.5.1.147, 2.5.1.77, 4.3.1.32), encoded by NC_010628_1_5945700_5946605 or NC_010628_1_7679815_7678706.

Subsystem: factor 420 biosynthesis II (mycobacteria)